One subsystem of AGORA2 Streptococcus pneumoniae INV200, a genome-scale metabolic model of Streptococcus pneumoniae INV200, version 2.01: 15 reactions and 10 genes.

reaction | equation | compartment | EC | gene rule | PMID
5-deoxyadenosine nuclosidase | 5-Deoxyadenosine + H2O -> 5-deoxyribose + Adenine | cytosol | - | - | -
Adenosylmethionine Decarboxylase | S-Adenosyl-L-methionine + H+ -> S-Adenosylmethioninamine + CO2 | cytosol | 4.1.1.50 | - | -
Arginine deiminase | L-arginine + H2O -> L-citrulline + Ammonium | cytosol | 3.5.3.6 | SPNINV200_RS10620 | -
arginine decarboxylase | L-arginine + H+ -> agmatinium(2+) + CO2 | cytosol | 4.1.1.19 | SPNINV200_RS04510 | -
Agmantine deiminase | agmatinium(2+) + H2O -> N-Carbamoylputrescine + Ammonium | cytosol | 3.5.3.12 | SPNINV200_RS04540 | -
N-Carbamoylputrescine amidase | H2O + 2 H+ + N-Carbamoylputrescine -> CO2 + Ammonium + Putrescine | cytosol | 3.5.1.53 | - | -
Carbamate kinase | ATP + CO2 + Ammonium <-> ADP + Carbamoyl phosphate + 2 H+ | cytosol | 2.7.2.2 | SPNINV200_RS10630 | -
L-Erythro-4-Hydroxyglutamate:2-Oxoglutarate Aminotransferase | 2-Oxoglutarate + erythro-4-hydroxy-L-glutamate(1-) -> 4-hydroxy-2-oxoglutarate(2-) + L-glutamate | cytosol | 2.6.1.1 | SPNINV200_RS07365 | -
2-dehydro-3-deoxy-phosphogluconate aldolase | 4-hydroxy-2-oxoglutarate(2-) <-> glyoxylate + Pyruvate | cytosol | 4.1.2.14 | SPNINV200_RS01515 and SPNINV200_RS01515 | -
glutamate 5-kinase | ATP + L-glutamate -> ADP + L-Glutamate 5-phosphate | cytosol | 2.7.2.11 | 869216.3.979.peg | -
Glutamate-5-semialdehyde dehydrogenase, reversible | L-Glutamate 5-phosphate + H+ + NADPH <-> L-Glutamate 5-semialdehyde + NADP+ + phosphate | cytosol | 1.2.1.41 | 869216.3.980.peg | -
methylthioadenosine nucleosidase | 5-Methylthioadenosine + H2O -> 5-Methylthio-D-ribose + Adenine | cytosol | 3.2.2.16 | SPNINV200_RS04875 and SPNINV200_RS04875 | -
ornithine transaminase | 2-Oxoglutarate + Ornithine -> L-Glutamate 5-semialdehyde + L-glutamate | cytosol | 2.6.1.13 | - | -
L-ProlineNADP+ 5-oxidoreductase | NADP+ + L-proline <-> 1-Pyrroline-5-carboxylate + 2 H+ + NADPH | cytosol | 1.5.1.2 | SPNINV200_RS04600 | -
L-ProlineNAD+ 5-Oxidoreductase | NAD+ + L-proline -> 1-Pyrroline-5-carboxylate + 2 H+ + NADH | cytosol | 1.5.1.2, 1.5.99.8 | SPNINV200_RS04600 | -

Subsystem: Arginine and proline metabolism